Cardiolipin Biosynthesis CL(18:4(6Z,9Z,12Z,15Z)/22:5(4Z,7Z,10Z,13Z,16Z)/20:3(11Z,14Z,17Z)/16:1(9Z)) (SMP0253455)

Organism: Homo sapiens
Category: Metabolite Pathway / Metabolic

Summary:
Cardiolipin (CL) is an important component of the inner mitochondrial membrane where it constitutes about 20% of the total lipid composition. It is essential for the optimal function of numerous enzymes that are involved in mitochondrial energy metabolism (Wikipedia). Cardiolipin biosynthesis occurs mainly in the mitochondria, but there also exists an alternative synthesis route for CDP-diacylglycerol that takes place in the endoplasmic reticulum. This second route may supplement this pathway. All membrane-localized enzymes are coloured dark green in the image. First, dihydroxyacetone phosphate (or glycerone phosphate) from glycolysis is used by the cytosolic enzyme glycerol-3-phosphate dehydrogenase [NAD(+)] to synthesize sn-glycerol 3-phosphate. Second, the mitochondrial outer membrane enzyme glycerol-3-phosphate acyltransferase esterifies an acyl-group to the sn-1 position of sn-glycerol 3-phosphate to form 1-acyl-sn-glycerol 3-phosphate (lysophosphatidic acid or LPA). Third, the enzyme 1-acyl-sn-glycerol-3-phosphate acyltransferase converts LPA into phosphatidic acid (PA or 1,2-diacyl-sn-glycerol 3-phosphate) by esterifying an acyl-group to the sn-2 position of the glycerol backbone. PA is then transferred to the inner mitochondrial membrane to continue cardiolipin synthesis. Fourth, magnesium-dependent phosphatidate cytidylyltransferase catalyzes the conversion of PA into CDP-diacylglycerol. Fifth, CDP-diacylglycerol--glycerol-3-phosphate 3-phosphatidyltransferase synthesizes phosphatidylglycerophosphate (PGP). Sixth, phosphatidylglycerophosphatase and protein-tyrosine phosphatase dephosphorylates PGP to form phosphatidylglycerol (PG). Last, cardiolipin synthase catalyzes the synthesis of cardiolipin by transferring a phosphatidyl group from a second CDP-diacylglycerol to PG. It requires a divalent metal cation cofactor.

Reactions among these elements:
1. Dihydroxyacetone phosphate + NADH => Glycerol 3-phosphate + NAD; catalysed by Glycerol-3-phosphate dehydrogenase [NAD(+)], cytoplasmic (GPD1)
2. Stearidonoyl-CoA + Glycerol 3-phosphate => Coenzyme A + LysoPA(18:4(6Z,9Z,12Z,15Z)/0:0); catalysed by Glycerol-3-phosphate acyltransferase (GPAM)
3. LysoPA(18:4(6Z,9Z,12Z,15Z)/0:0) + Osbondoyl-CoA => Coenzyme A + PA(18:4(6Z,9Z,12Z,15Z)/22:5(4Z,7Z,10Z,13Z,16Z)); catalysed by 1-Acyl-sn-glycerol-3-phosphate acyltransferase epsilon

Proteins:
Glycerol-3-phosphate dehydrogenase [NAD(+)], cytoplasmic (GPD1, P21695); 1-Acyl-sn-glycerol-3-phosphate acyltransferase epsilon (AGPAT5, Q9NUQ2); Phosphatidate cytidylyltransferase 2 (CDS2, O95674); CDP-diacylglycerol--glycerol-3-phosphate 3-phosphatidyltransferase, mitochondrial (PGS1, Q32NB8); Phosphatidylglycerophosphatase and protein-tyrosine phosphatase 1 (PTPMT1, Q8WUK0); Cardiolipin synthase (CRLS1, Q9UJA2); Glycerol-3-phosphate acyltransferase

Genes in the diagram:
GPAM

Metabolites:
Coenzyme A; Cytidine monophosphate; Cytidine triphosphate; Dihydroxyacetone phosphate; Glycerol 3-phosphate; Hydrogen Ion; LysoPA(18:4(6Z,9Z,12Z,15Z)/0:0); NAD; NADH; Osbondoyl-CoA; PA(18:4(6Z,9Z,12Z,15Z)/22:5(4Z,7Z,10Z,13Z,16Z)); PG(16:0/16:0); Phosphate; Pyrophosphate; Stearidonoyl-CoA; Water

References:
PMID 16678169, PMID 21173190, PMID 22409430, PMID 18238778, PMID 24549054, PMID 7772607, PMID 14702039, PMID 17974005